Lactobacillus rapi DSM 19907 = JCM 15042 (Tjmoutinho/Lactobacillus): Fructose and mannose metabolism
Organism: Lentilactobacillus rapi DSM 19907 = JCM 15042
6 reactions and 10 genes.
The model file names no subsystems; reactions are grouped by the subsystem or pathway that their identifiers have in BiGG, VMH, KEGG or MetaCyc, so a group may be only a fragment of its pathway.

1. ATP:D-glyceraldehyde 3-phosphotransferase (rxn00780_c), EC 2.7.1.28
   ATP + D-Glyceraldehyde <=> ADP + H+ + Glyceraldehyde3-phosphate  (cytosol)
   Genes: 1423795_._4_._peg_._1896

2. D-Glucitol:NAD+ 2-oxidoreductase (rxn00634_c), EC 1.1.1.124, 1.1.1.138, 1.1.1.14
   NAD + Sorbitol <=> NADH + H+ + D-Fructose  (cytosol)
   Genes: 1423795_._4_._peg_._1686

3. ATP:D-fructose 1-phosphotransferase (rxn00627_c), EC 2.7.1.3
   ATP + D-Fructose <=> ADP + H+ + D-fructose-1-phosphate  (cytosol)
   Genes: 1423795_._4_._peg_._2104

4. ATP:D-fructose-1-phosphate 6-phosphotransferase (rxn01492_c), EC 2.7.1.56
   ATP + D-fructose-1-phosphate <=> ADP + H+ + D-fructose-1,6-bisphosphate  (cytosol)
   Genes: 1423795_._4_._peg_._892 or 1423795_._4_._peg_._893 or 1423795_._4_._peg_._894 or 1423795_._4_._peg_._895

5. L-Rhamnulose-1-phosphate lactaldehyde-lyase (rxn01621_c), EC 4.1.2.19
   L-Rhamnulose 1-phosphate <=> Glycerone-phosphate + L-Lactaldehyde  (cytosol)
   Genes: 1423795_._4_._peg_._1827 or 1423795_._4_._peg_._2728

6. D-Mannose 6-phosphate 1,6-phosphomutase (rxn01329_c), EC 5.4.2.8
   D-mannose-6-phosphate <=> D-Mannose1-phosphate  (cytosol)
   Genes: 1423795_._4_._peg_._1284